Butirosin and neomycin biosynthesis in Ralstonia pickettii (strain 12D)
Subsystem of Path2Models BMID000000141290, a genome-scale metabolic model of Ralstonia pickettii (strain 12D). It holds 3 reactions and 8 genes.
The model assigns no subsystems; reactions are grouped by the KEGG pathway of their KEGG reaction, so a group may be only a fragment of its pathway. Arrows are two-way because the pipeline did not curate directions.

1. ATP:D-glucose 6-phosphotransferase, EC 2.7.1.1, 2.7.1.2
   H(+) + beta-D-glucose 6-phosphate(2-) + ADP <-> ATP + D-glucopyranose  (intracellular)
   Genes: Rpic12D_3788

2. FMNH2:NADP+ oxidoreductase, EC 1.5.1.-, 1.5.1.29, 1.5.1.38, 1.5.1.39
   2 H(+) + flavin mononucleotide + NADPH <-> FMNH2 + NADP(+)  (intracellular)
   Genes: Rpic12D_1275 or MetaCyc_GH9Y_4206_MONOMER or MetaCyc_GH9Y_1297_MONOMER

3. FMNH2:NAD+ oxidoreductase, EC 1.5.1.-, 1.5.1.29, 1.5.1.39, 1.5.1.41, 1.5.1.42
   2 H(+) + NADH(2-) + flavin mononucleotide <-> FMNH2 + NAD(+)  (intracellular)
   Genes: Rpic12D_1275 or MetaCyc_GH9Y_4405_MONOMER or MetaCyc_GH9Y_614_MONOMER or MetaCyc_GH9Y_1158_MONOMER or MetaCyc_GH9Y_1730_MONOMER